Cardiolipin Biosynthesis CL(20:5(5Z,8Z,11Z,14Z,17Z)/18:4(6Z,9Z,12Z,15Z)/20:2(11Z,14Z)/18:0) (SMP0244546)

Organism: Homo sapiens
Category: Metabolite Pathway / Metabolic

Reactions among these elements:
1. Dihydroxyacetone phosphate + NADH => Glycerol 3-phosphate + NAD; catalyst: Glycerol-3-phosphate dehydrogenase [NAD(+)], cytoplasmic (GPD1)
2. Eicosapentaenoyl-CoA + Glycerol 3-phosphate => Coenzyme A + LysoPA(20:5(5Z,8Z,11Z,14Z,17Z)/0:0); catalyst: Glycerol-3-phosphate acyltransferase (GPAM)

Proteins:
Glycerol-3-phosphate dehydrogenase [NAD(+)], cytoplasmic (GPD1, P21695); 1-Acyl-sn-glycerol-3-phosphate acyltransferase epsilon (AGPAT5, Q9NUQ2); Phosphatidate cytidylyltransferase 2 (CDS2, O95674); CDP-diacylglycerol--glycerol-3-phosphate 3-phosphatidyltransferase, mitochondrial (PGS1, Q32NB8); Phosphatidylglycerophosphatase and protein-tyrosine phosphatase 1 (PTPMT1, Q8WUK0); Cardiolipin synthase (CRLS1, Q9UJA2); Glycerol-3-phosphate acyltransferase

Genes in the diagram:
GPAM

Metabolites:
Coenzyme A; Cytidine monophosphate; Cytidine triphosphate; Dihydroxyacetone phosphate; Eicosapentaenoyl-CoA; Glycerol 3-phosphate; Hydrogen Ion; LysoPA(20:5(5Z,8Z,11Z,14Z,17Z)/0:0); NAD; NADH; PA(20:5(5Z,8Z,11Z,14Z,17Z)/18:4(6Z,9Z,12Z,15Z)); PG(16:0/16:0); Phosphate; Pyrophosphate; Stearidonoyl-CoA; Water

Summary:
Cardiolipin (CL) is an important component of the inner mitochondrial membrane where it constitutes about 20% of the total lipid composition. It is essential for the optimal function of numerous enzymes that are involved in mitochondrial energy metabolism (Wikipedia). Cardiolipin biosynthesis occurs mainly in the mitochondria, but there also exists an alternative synthesis route for CDP-diacylglycerol that takes place in the endoplasmic reticulum. This second route may supplement this pathway. All membrane-localized enzymes are coloured dark green in the image. First, dihydroxyacetone phosphate (or glycerone phosphate) from glycolysis is used by the cytosolic enzyme glycerol-3-phosphate dehydrogenase [NAD(+)] to synthesize sn-glycerol 3-phosphate. Second, the mitochondrial outer membrane enzyme glycerol-3-phosphate acyltransferase esterifies an acyl-group to the sn-1 position of sn-glycerol 3-phosphate to form 1-acyl-sn-glycerol 3-phosphate (lysophosphatidic acid or LPA). Third, the enzyme 1-acyl-sn-glycerol-3-phosphate acyltransferase converts LPA into phosphatidic acid (PA or 1,2-diacyl-sn-glycerol 3-phosphate) by esterifying an acyl-group to the sn-2 position of the glycerol backbone. PA is then transferred to the inner mitochondrial membrane to continue cardiolipin synthesis. Fourth, magnesium-dependent phosphatidate cytidylyltransferase catalyzes the conversion of PA into CDP-diacylglycerol. Fifth, CDP-diacylglycerol--glycerol-3-phosphate 3-phosphatidyltransferase synthesizes phosphatidylglycerophosphate (PGP). Sixth, phosphatidylglycerophosphatase and protein-tyrosine phosphatase dephosphorylates PGP to form phosphatidylglycerol (PG). Last, cardiolipin synthase catalyzes the synthesis of cardiolipin by transferring a phosphatidyl group from a second CDP-diacylglycerol to PG. It requires a divalent metal cation cofactor.

References:
PMID 16678169, PMID 21173190, PMID 22409430, PMID 16460752, PMID 24549054, PMID 7772607, PMID 14702039, PMID 17974005